Transport, Inner Membrane in an organism or community that the file does not name (part 2 of 2)
Subsystem of iECSP_1301 (pascalaldo/bigg_models_data), a genome-scale metabolic model of an organism or community that the file does not name. It holds 332 reactions and 239 genes.
The model file names no subsystems; reactions are grouped by the subsystem or pathway that their identifiers have in BiGG, VMH, KEGG or MetaCyc, so a group may be only a fragment of its pathway.

170. D-Malate transport via proton symport (2 H) (periplasm) (MALDt2_2pp)
   2 H+ [periplasm] + D-Malate [periplasm] -> 2 H+ [cytosol] + D-Malate [cytosol]
   Genes: ECSP_4518

171. maltohexaose transport via ABC system (periplasm) (MALTHXabcpp)
   ATP [cytosol] + H2O [cytosol] + Maltohexaose [periplasm] -> ADP [cytosol] + H+ [cytosol] + Maltohexaose [cytosol] + Phosphate [cytosol]
   Genes: ECSP_5112 and ECSP_5111 and ECSP_5110 and ECSP_5113

172. maltopentaose transport via ABC system (periplasm) (MALTPTabcpp)
   ATP [cytosol] + H2O [cytosol] + Maltopentaose [periplasm] -> ADP [cytosol] + H+ [cytosol] + Maltopentaose [cytosol] + Phosphate [cytosol]
   Genes: ECSP_5112 and ECSP_5111 and ECSP_5110 and ECSP_5113

173. Maltotriose transport via ABC system (periplasm) (MALTTRabcpp), EC 3.6.3
   ATP [cytosol] + H2O [cytosol] + Maltotriose [periplasm] -> ADP [cytosol] + H+ [cytosol] + Maltotriose [cytosol] + Phosphate [cytosol]
   Genes: ECSP_5112 and ECSP_5111 and ECSP_5110 and ECSP_5113

174. maltotetraose transport via ABC system (periplasm) (MALTTTRabcpp), EC 3.6.3
   ATP [cytosol] + H2O [cytosol] + Maltotetraose [periplasm] -> ADP [cytosol] + H+ [cytosol] + Maltotetraose [cytosol] + Phosphate [cytosol]
   Genes: ECSP_5112 and ECSP_5111 and ECSP_5110 and ECSP_5113

175. maltose transport via ABC system (periplasm) (MALTabcpp), EC 3.6.3.19
   ATP [cytosol] + H2O [cytosol] + Maltose [periplasm] -> ADP [cytosol] + H+ [cytosol] + Maltose [cytosol] + Phosphate [cytosol]
   Genes: ECSP_5112 and ECSP_5111 and ECSP_5110 and ECSP_5113

176. maltose transport via PEP:Pyr PTS (periplasm) (MALTptspp)
   Maltose [periplasm] + Phosphoenolpyruvate [cytosol] -> Maltose 6'-phosphate [cytosol] + Pyruvate [cytosol]
   Genes: ECSP_3365 and ECSP_2185 and ECSP_3363 and ECSP_3364

177. Mannose-6-phosphate transport via phosphate antiport (periplasm) (MAN6Pt6_2pp)
   D-Mannose 6-phosphate [periplasm] + 2 Phosphate [cytosol] -> D-Mannose 6-phosphate [cytosol] + 2 Phosphate [periplasm]
   Genes: ECSP_4715

178. D-mannose transport via PEP:Pyr PTS (periplasm) (MANptspp)
   D-Mannose [periplasm] + Phosphoenolpyruvate [cytosol] -> D-Mannose 6-phosphate [cytosol] + Pyruvate [cytosol]
   Genes: ECSP_2390 and ECSP_2391 and ECSP_2392 and ECSP_3363 and ECSP_3364

179. Methanol reversible transport via diffusion (periplasm) (MEOHtrpp)
   Methanol [periplasm] <-> Methanol [cytosol]
   Genes: none (spontaneous)

180. D-methionine transport via ABC system (periplasm) (METDabcpp)
   ATP [cytosol] + H2O [cytosol] + D-Methionine [periplasm] -> ADP [cytosol] + H+ [cytosol] + D-Methionine [cytosol] + Phosphate [cytosol]
   Genes: ECSP_0197 and ECSP_0198 and ECSP_0196

181. L-methionine S-oxide transport via ABC system (periplasm) (METSOX1abcpp)
   ATP [cytosol] + H2O [cytosol] + L-Methionine Sulfoxide [periplasm] -> ADP [cytosol] + H+ [cytosol] + L-Methionine Sulfoxide [cytosol] + Phosphate [cytosol]

182. L-methionine R-oxide transport via ABC system (periplasm) (METSOX2abcpp)
   ATP [cytosol] + H2O [cytosol] + L-methionine-R-sulfoxide [periplasm] -> ADP [cytosol] + H+ [cytosol] + L-methionine-R-sulfoxide [cytosol] + Phosphate [cytosol]

183. L-methionine transport via ABC system (periplasm) (METabcpp)
   ATP [cytosol] + H2O [cytosol] + L-Methionine [periplasm] -> ADP [cytosol] + H+ [cytosol] + L-Methionine [cytosol] + Phosphate [cytosol]
   Genes: ECSP_0197 and ECSP_0198 and ECSP_0196

184. mannitol transport via PEP:Pyr PTS (periplasm) (MNLptspp)
   D-Mannitol [periplasm] + Phosphoenolpyruvate [cytosol] -> D-Mannitol 1-phosphate [cytosol] + Pyruvate [cytosol]
   Genes: ECSP_4592 and ECSP_3363 and ECSP_3364

185. manganese (Mn+2) transport in via proton symport (periplasm) (MNt2pp)
   H+ [periplasm] + Mn2+ [periplasm] -> H+ [cytosol] + Mn2+ [cytosol]
   Genes: ECSP_3341

186. methanesulfonate transport via ABC system (periplasm) (MSO3abcpp)
   ATP [cytosol] + H2O [cytosol] + methanesulfonate [periplasm] -> ADP [cytosol] + H+ [cytosol] + methanesulfonate [cytosol] + Phosphate [cytosol]
   Genes: ECSP_1041 and ECSP_1038 and ECSP_1039

187. Nicotinic acid uptake (periplasm) (NACtpp)
   Nicotinate [periplasm] -> Nicotinate [cytosol]

188. NMN permease (periplasm) (NMNPtpp)
   NMN [periplasm] -> NMN [cytosol]
   Genes: ECSP_0803

189. NMN transport via NMN glycohydrolase (periplasm) (NMNt7pp), EC 3.2.2.14
   H2O [cytosol] + NMN [periplasm] -> H+ [cytosol] + Nicotinamide [cytosol] + alpha-D-Ribose 5-phosphate [cytosol]

190. Orotate transport via proton symport (2 H) (periplasm) (OROTt2_2pp)
   2 H+ [periplasm] + Orotate [periplasm] -> 2 H+ [cytosol] + Orotate [cytosol]
   Genes: ECSP_4518

191. phosphatidate transport via ABC system (n-C12:0, periplasm) (PA120abcpp)
   ATP [cytosol] + H2O [cytosol] + 1,2-didodecanoyl-sn-glycerol 3-phosphate [cytosol] -> ADP [cytosol] + H+ [cytosol] + 1,2-didodecanoyl-sn-glycerol 3-phosphate [periplasm] + Phosphate [cytosol]
   Genes: ECSP_1018

192. phosphatidate transport via ABC system (n-C14:0, periplasm) (PA140abcpp)
   ATP [cytosol] + H2O [cytosol] + 1,2-ditetradecanoyl-sn-glycerol 3-phosphate [cytosol] -> ADP [cytosol] + H+ [cytosol] + 1,2-ditetradecanoyl-sn-glycerol 3-phosphate [periplasm] + Phosphate [cytosol]
   Genes: ECSP_1018

193. phosphatidate transport via ABC system (n-C14:1, periplasm) (PA141abcpp)
   ATP [cytosol] + H2O [cytosol] + 1,2-ditetradec-7-enoyl-sn-glycerol 3-phosphate [cytosol] -> ADP [cytosol] + H+ [cytosol] + 1,2-ditetradec-7-enoyl-sn-glycerol 3-phosphate [periplasm] + Phosphate [cytosol]
   Genes: ECSP_1018

194. phosphatidate transport via ABC system (n-C16:0, periplasm) (PA160abcpp)
   ATP [cytosol] + H2O [cytosol] + 1,2-dihexadecanoyl-sn-glycerol 3-phosphate [cytosol] -> ADP [cytosol] + H+ [cytosol] + 1,2-dihexadecanoyl-sn-glycerol 3-phosphate [periplasm] + Phosphate [cytosol]
   Genes: ECSP_1018

195. phosphatidate transport via ABC system (n-C16:1, periplasm) (PA161abcpp)
   ATP [cytosol] + H2O [cytosol] + 1,2-dihexadec-9-enoyl-sn-glycerol 3-phosphate [cytosol] -> ADP [cytosol] + H+ [cytosol] + 1,2-dihexadec-9-enoyl-sn-glycerol 3-phosphate [periplasm] + Phosphate [cytosol]
   Genes: ECSP_1018

196. phosphatidate transport via ABC system (n-C18:0, periplasm) (PA180abcpp)
   ATP [cytosol] + H2O [cytosol] + 1,2-dioctadecanoyl-sn-glycerol 3-phosphate [cytosol] -> ADP [cytosol] + H+ [cytosol] + 1,2-dioctadecanoyl-sn-glycerol 3-phosphate [periplasm] + Phosphate [cytosol]
   Genes: ECSP_1018

197. phosphatidate transport via ABC system (n-C18:1, periplasm) (PA181abcpp)
   ATP [cytosol] + H2O [cytosol] + 1,2-dioctadec-11-enoyl-sn-glycerol 3-phosphate [cytosol] -> ADP [cytosol] + H+ [cytosol] + 1,2-dioctadec-11-enoyl-sn-glycerol 3-phosphate [periplasm] + Phosphate [cytosol]
   Genes: ECSP_1018

198. phenylacetaldehyde reversible transport via proton symport (periplasm) (PACALDt2rpp)
   H+ [periplasm] + Phenylacetaldehyde [periplasm] <-> H+ [cytosol] + Phenylacetaldehyde [cytosol]

199. phosphatidylethanolamine transport via ABC system (n-C12:0, periplasm) (PE120abcpp)
   ATP [cytosol] + H2O [cytosol] + phosphatidylethanolamine (didodecanoyl, n-C12:0) [cytosol] -> ADP [cytosol] + H+ [cytosol] + phosphatidylethanolamine (didodecanoyl, n-C12:0) [periplasm] + Phosphate [cytosol]
   Genes: ECSP_1018

200. phosphatidylethanolamine transport via ABC system (n-C14:0, periplasm) (PE140abcpp)
   ATP [cytosol] + H2O [cytosol] + phosphatidylethanolamine (ditetradecanoyl, n-C14:0) [cytosol] -> ADP [cytosol] + H+ [cytosol] + phosphatidylethanolamine (ditetradecanoyl, n-C14:0) [periplasm] + Phosphate [cytosol]
   Genes: ECSP_1018

201. phosphatidylethanolamine transport via ABC system (n-C14:1, periplasm) (PE141abcpp)
   ATP [cytosol] + H2O [cytosol] + phosphatidylethanolamine (ditetradec-7-enoyl, n-C14:1) [cytosol] -> ADP [cytosol] + H+ [cytosol] + phosphatidylethanolamine (ditetradec-7-enoyl, n-C14:1) [periplasm] + Phosphate [cytosol]
   Genes: ECSP_1018

202. phosphatidylethanolamine transport via ABC system (n-C16:0, periplasm) (PE160abcpp)
   ATP [cytosol] + H2O [cytosol] + phosphatidylethanolamine (dihexadecanoyl, n-C16:0) [cytosol] -> ADP [cytosol] + H+ [cytosol] + phosphatidylethanolamine (dihexadecanoyl, n-C16:0) [periplasm] + Phosphate [cytosol]
   Genes: ECSP_1018

203. phosphatidylethanolamine transport via ABC system (n-C16:1, periplasm) (PE161abcpp)
   ATP [cytosol] + H2O [cytosol] + phosphatidylethanolamine (dihexadec-9enoyl, n-C16:1) [cytosol] -> ADP [cytosol] + H+ [cytosol] + phosphatidylethanolamine (dihexadec-9enoyl, n-C16:1) [periplasm] + Phosphate [cytosol]
   Genes: ECSP_1018

204. phosphatidylethanolamine transport via ABC system (n-C18:0, periplasm) (PE180abcpp)
   ATP [cytosol] + H2O [cytosol] + phosphatidylethanolamine (dioctadecanoyl, n-C18:0) [cytosol] -> ADP [cytosol] + H+ [cytosol] + phosphatidylethanolamine (dioctadecanoyl, n-C18:0) [periplasm] + Phosphate [cytosol]
   Genes: ECSP_1018

205. phosphatidylethanolamine transport via ABC system (n-C18:1, periplasm) (PE181abcpp)
   ATP [cytosol] + H2O [cytosol] + phosphatidylethanolamine (dioctadec-11-enoyl, n-C18:1) [cytosol] -> ADP [cytosol] + H+ [cytosol] + phosphatidylethanolamine (dioctadec-11-enoyl, n-C18:1) [periplasm] + Phosphate [cytosol]
   Genes: ECSP_1018

206. phosphatidylglycerol transport via ABC system (n-C12:0, periplasm) (PG120abcpp)
   ATP [cytosol] + H2O [cytosol] + Phosphatidylglycerol (didodecanoyl, n-C12:0) [cytosol] -> ADP [cytosol] + H+ [cytosol] + Phosphatidylglycerol (didodecanoyl, n-C12:0) [periplasm] + Phosphate [cytosol]
   Genes: ECSP_1018

207. phosphatidylglycerol transport via ABC system (n-C14:0, periplasm) (PG140abcpp)
   ATP [cytosol] + H2O [cytosol] + Phosphatidylglycerol (ditetradecanoyl, n-C14:0) [cytosol] -> ADP [cytosol] + H+ [cytosol] + Phosphatidylglycerol (ditetradecanoyl, n-C14:0) [periplasm] + Phosphate [cytosol]
   Genes: ECSP_1018

208. phosphatidylglycerol transport via ABC system (n-C14:1, periplasm) (PG141abcpp)
   ATP [cytosol] + H2O [cytosol] + Phosphatidylglycerol (ditetradec-7-enoyl, n-C14:1) [cytosol] -> ADP [cytosol] + H+ [cytosol] + Phosphatidylglycerol (ditetradec-7-enoyl, n-C14:1) [periplasm] + Phosphate [cytosol]
   Genes: ECSP_1018

209. phosphatidylglycerol transport via ABC system (n-C16:0, periplasm) (PG160abcpp)
   ATP [cytosol] + H2O [cytosol] + Phosphatidylglycerol (dihexadecanoyl, n-C16:0) [cytosol] -> ADP [cytosol] + H+ [cytosol] + Phosphatidylglycerol (dihexadecanoyl, n-C16:0) [periplasm] + Phosphate [cytosol]
   Genes: ECSP_1018

210. phosphatidylglycerol transport via ABC system (n-C16:1, periplasm) (PG161abcpp)
   ATP [cytosol] + H2O [cytosol] + Phosphatidylglycerol (dihexadec-9-enoyl, n-C16:1) [cytosol] -> ADP [cytosol] + H+ [cytosol] + Phosphatidylglycerol (dihexadec-9-enoyl, n-C16:1) [periplasm] + Phosphate [cytosol]
   Genes: ECSP_1018

211. phosphatidylglycerol transport via ABC system (n-C18:0, periplasm) (PG180abcpp)
   ATP [cytosol] + H2O [cytosol] + Phosphatidylglycerol (dioctadecanoyl, n-C18:0) [cytosol] -> ADP [cytosol] + H+ [cytosol] + Phosphatidylglycerol (dioctadecanoyl, n-C18:0) [periplasm] + Phosphate [cytosol]
   Genes: ECSP_1018

212. phosphatidylglycerol transport via ABC system (n-C18:1, periplasm) (PG181abcpp)
   ATP [cytosol] + H2O [cytosol] + Phosphatidylglycerol (dioctadec-11-enoyl, n-C18:1) [cytosol] -> ADP [cytosol] + H+ [cytosol] + Phosphatidylglycerol (dioctadec-11-enoyl, n-C18:1) [periplasm] + Phosphate [cytosol]
   Genes: ECSP_1018

213. phosphatidylglycerophosphate transport via ABC system (n-C12:0, periplasm) (PGP120abcpp)
   ATP [cytosol] + H2O [cytosol] + Phosphatidylglycerophosphate (didodecanoyl, n-C12:0) [cytosol] -> ADP [cytosol] + H+ [cytosol] + Phosphatidylglycerophosphate (didodecanoyl, n-C12:0) [periplasm] + Phosphate [cytosol]
   Genes: ECSP_1018

214. phosphatidylglycerophosphate transport via ABC system (n-C14:0, periplasm) (PGP140abcpp)
   ATP [cytosol] + H2O [cytosol] + Phosphatidylglycerophosphate (ditetradecanoyl, n-C14:0) [cytosol] -> ADP [cytosol] + H+ [cytosol] + Phosphatidylglycerophosphate (ditetradecanoyl, n-C14:0) [periplasm] + Phosphate [cytosol]
   Genes: ECSP_1018

215. phosphatidylglycerophosphate transport via ABC system (n-C14:1, periplasm) (PGP141abcpp)
   ATP [cytosol] + H2O [cytosol] + Phosphatidylglycerophosphate (ditetradec-7-enoyl, n-C14:1) [cytosol] -> ADP [cytosol] + H+ [cytosol] + Phosphatidylglycerophosphate (ditetradec-7-enoyl, n-C14:1) [periplasm] + Phosphate [cytosol]
   Genes: ECSP_1018

216. phosphatidylglycerophosphate transport via ABC system (n-C16:0, periplasm) (PGP160abcpp)
   ATP [cytosol] + H2O [cytosol] + Phosphatidylglycerophosphate (dihexadecanoyl, n-C16:0) [cytosol] -> ADP [cytosol] + H+ [cytosol] + Phosphatidylglycerophosphate (dihexadecanoyl, n-C16:0) [periplasm] + Phosphate [cytosol]
   Genes: ECSP_1018

217. phosphatidylglycerophosphate transport via ABC system (n-C16:1, periplasm) (PGP161abcpp)
   ATP [cytosol] + H2O [cytosol] + Phosphatidylglycerophosphate (dihexadec-9-enoyl, n-C16:1) [cytosol] -> ADP [cytosol] + H+ [cytosol] + Phosphatidylglycerophosphate (dihexadec-9-enoyl, n-C16:1) [periplasm] + Phosphate [cytosol]
   Genes: ECSP_1018

218. phosphatidylglycerophosphate transport via ABC system (n-C18:0, periplasm) (PGP180abcpp)
   ATP [cytosol] + H2O [cytosol] + Phosphatidylglycerophosphate (dioctadecanoyl, n-C18:0) [cytosol] -> ADP [cytosol] + H+ [cytosol] + Phosphatidylglycerophosphate (dioctadecanoyl, n-C18:0) [periplasm] + Phosphate [cytosol]
   Genes: ECSP_1018

219. phosphatidylglycerophosphate transport via ABC system (n-C18:1, periplasm) (PGP181abcpp)
   ATP [cytosol] + H2O [cytosol] + Phosphatidylglycerophosphate (dioctadec-11-enoyl, n-C18:1) [cytosol] -> ADP [cytosol] + H+ [cytosol] + Phosphatidylglycerophosphate (dioctadec-11-enoyl, n-C18:1) [periplasm] + Phosphate [cytosol]
   Genes: ECSP_1018

220. protoheme transport via ABC system (periplasm) (PHEMEabcpp), EC 3.6.3.41
   ATP [cytosol] + H2O [cytosol] + Protoheme [cytosol] -> ADP [cytosol] + H+ [cytosol] + Protoheme [periplasm] + Phosphate [cytosol]
   Genes: ECSP_3080 and ECSP_3079 and ECSP_3078 and ECSP_3077 and ECSP_3076

221. L-phenylalanine reversible transport via proton symport (periplasm) (PHEt2rpp)
   H+ [periplasm] + L-Phenylalanine [periplasm] <-> H+ [cytosol] + L-Phenylalanine [cytosol]
   Genes: ECSP_1957 or ECSP_0113 or ECSP_0628

222. Pantothenate sodium symporter (periplasm) (PNTOt4pp)
   Sodium [periplasm] + (R)-Pantothenate [periplasm] -> Sodium [cytosol] + (R)-Pantothenate [cytosol]
   Genes: ECSP_4227

223. propanal transport via channel (periplasm) (PPALtpp)
   Propanal [cytosol] <-> Propanal [periplasm]

224. Na+/Propionate symporter (periplasm) (PPAt4pp)
   Sodium [periplasm] + Propionate (n-C3:0) [periplasm] -> Sodium [cytosol] + Propionate (n-C3:0) [cytosol]
   Genes: ECSP_1184

225. 3-phenylpropionate transport via proton symport, reversible (periplasm) (PPPNt2rpp)
   H+ [periplasm] + Phenylpropanoate [periplasm] <-> H+ [cytosol] + Phenylpropanoate [cytosol]
   Genes: ECSP_3480

226. L-Prolinylglycine (Pro-Gly) transport via ABC system (periplasm) (PROGLYabcpp)
   ATP [cytosol] + H2O [cytosol] + L-Prolinylglycine [periplasm] -> ADP [cytosol] + H+ [cytosol] + Phosphate [cytosol] + L-Prolinylglycine [cytosol]
   Genes: ECSP_4535 and ECSP_4534 and ECSP_4533 and ECSP_4532 and ECSP_4531

227. L-proline transport via ABC system (periplasm) (PROabcpp)
   ATP [cytosol] + H2O [cytosol] + L-Proline [periplasm] -> ADP [cytosol] + H+ [cytosol] + Phosphate [cytosol] + L-Proline [cytosol]
   Genes: ECSP_3625 and ECSP_3626 and ECSP_3627

228. L-proline reversible transport via proton symport (periplasm) (PROt2rpp)
   H+ [periplasm] + L-Proline [periplasm] <-> H+ [cytosol] + L-Proline [cytosol]
   Genes: ECSP_5210

229. Na+/Proline-L symporter (periplasm) (PROt4pp)
   Sodium [periplasm] + L-Proline [periplasm] -> Sodium [cytosol] + L-Proline [cytosol]
   Genes: ECSP_1184

230. psicoselysine transport via proton symport (periplasm) (PSCLYSt2pp)
   H+ [periplasm] + psicoselysine [periplasm] -> H+ [cytosol] + psicoselysine [cytosol]
   Genes: ECSP_4328

231. putrescine transport via ABC system (periplasm) (PTRCabcpp), EC 3.6.3.31
   ATP [cytosol] + H2O [cytosol] + Putrescine [periplasm] -> ADP [cytosol] + H+ [cytosol] + Phosphate [cytosol] + Putrescine [cytosol]
   Genes: (ECSP_0954 and ECSP_0955 and ECSP_0956 and ECSP_0957) or (ECSP_1486 and ECSP_1485 and ECSP_1424 and ECSP_1423) or (ECSP_1920 and ECSP_1921 and ECSP_1922 and ECSP_1923)

232. putrescine/ornithine antiporter (periplasm) (PTRCORNt7pp)
   Ornithine [cytosol] + Putrescine [periplasm] <-> Ornithine [periplasm] + Putrescine [cytosol]
   Genes: ECSP_0737

233. arginine/ornithine antiporter (periplasm) (ARGORNt7pp)
   L-Arginine [periplasm] + Ornithine [cytosol] <-> L-Arginine [cytosol] + Ornithine [periplasm]
   Genes: ECSP_2169

234. Arginine/agmatine antiport (periplasm) (ARGAGMt7pp)
   Agmatine [cytosol] + L-Arginine [periplasm] <-> Agmatine [periplasm] + L-Arginine [cytosol]
   Genes: ECSP_5214

235. L-arginine transport out via proton antiport (cytoplasm to periplasm) (ARGt3pp)
   L-Arginine [cytosol] + H+ [periplasm] -> L-Arginine [periplasm] + H+ [cytosol]
   Genes: ECSP_3889

236. L-arginine transport via ABC system (periplasm) (ARGabcpp), EC 3.6.3.21
   L-Arginine [periplasm] + ATP [cytosol] + H2O [cytosol] -> ADP [cytosol] + L-Arginine [cytosol] + H+ [cytosol] + Phosphate [cytosol]
   Genes: (ECSP_3185 and ECSP_3182 and ECSP_3181 and ECSP_3183) or (ECSP_0966 and ECSP_0963 and ECSP_0964 and ECSP_0967 and ECSP_0965)

237. ornithine transport via ABC system (periplasm) (ORNabcpp), EC 3.6.3.21
   ATP [cytosol] + H2O [cytosol] + Ornithine [periplasm] -> ADP [cytosol] + H+ [cytosol] + Ornithine [cytosol] + Phosphate [cytosol]
   Genes: ECSP_3185 and ECSP_3182 and ECSP_3181 and ECSP_3183

238. putrescine transport in via proton symport (PTRCt2pp)
   H+ [periplasm] + Putrescine [periplasm] -> H+ [cytosol] + Putrescine [cytosol]
   Genes: ECSP_1821 or ECSP_0737

239. pyridoxamine import (PYDAMtpp)
   Pyridoxamine [periplasm] -> Pyridoxamine [cytosol]

240. pyridoxine import (PYDXNtpp)
   Pyridoxine [periplasm] -> Pyridoxine [cytosol]

241. pyridoxal import (PYDXtpp)
   Pyridoxal [periplasm] -> Pyridoxal [cytosol]

242. Quinate transport (periplasm) (QUIN2tpp)
   Quinate [periplasm] <-> Quinate [cytosol]

243. D-ribose transport via ABC system (periplasm) (RIBabcpp), EC 3.6.3.17
   ATP [cytosol] + H2O [cytosol] + D-Ribose [periplasm] -> ADP [cytosol] + H+ [cytosol] + Phosphate [cytosol] + D-Ribose [cytosol]
   Genes: (ECSP_5331 and ECSP_5328 and ECSP_5329 and ECSP_5330) or (ECSP_4799 and ECSP_4801 and ECSP_4800 and ECSP_4798)

244. L-rhamnose transport via proton symport (periplasm) (RMNtpp)
   H+ [periplasm] + L-Rhamnose [periplasm] -> H+ [cytosol] + L-Rhamnose [cytosol]
   Genes: ECSP_4969

245. D-sorbitol transport via PEP:Pyr PTS (periplasm) (SBTptspp)
   Phosphoenolpyruvate [cytosol] + D-Sorbitol [periplasm] -> Pyruvate [cytosol] + D-Sorbitol 6-phosphate [cytosol]
   Genes: ECSP_3363 and ECSP_3364 and srlA and ECSP_3652 and srlE

246. L-serine reversible transport via proton symport (periplasm) (SERt2rpp)
   H+ [periplasm] + L-Serine [periplasm] <-> H+ [cytosol] + L-Serine [cytosol]
   Genes: ECSP_3748 or ECSP_4088

247. L-serine via sodium symport (periplasm) (SERt4pp)
   Sodium [periplasm] + L-Serine [periplasm] -> Sodium [cytosol] + L-Serine [cytosol]
   Genes: ECSP_4063

248. shikimate transport in via proton symport (periplasm) (SKMt2pp)
   H+ [periplasm] + Shikimate [periplasm] -> H+ [cytosol] + Shikimate [cytosol]
   Genes: ECSP_2643

249. sucrose transport via PEP:Pyr  (periplasm) (SUCptspp)
   Phosphoenolpyruvate [cytosol] + Sucrose [periplasm] -> Pyruvate [cytosol] + Sucrose 6-phosphate [cytosol]
   Genes: ECSP_3365 and ECSP_3376 and ECSP_3363 and ECSP_3364

250. sulfoacetate transport via ABC system (periplasm) (SULFACabcpp)
   ATP [cytosol] + H2O [cytosol] + sulfoacetate [periplasm] -> ADP [cytosol] + H+ [cytosol] + Phosphate [cytosol] + sulfoacetate [cytosol]
   Genes: ECSP_1041 and ECSP_1038 and ECSP_1039

251. D-tartrate transport via proton symport (3 H) (periplasm) (TARTt2_3pp)
   3 H+ [periplasm] + D-tartrate [periplasm] -> 3 H+ [cytosol] + D-tartrate [cytosol]
   Genes: ECSP_5222

252. taurine transport via ABC system (periplasm) (TAURabcpp), EC 3.6.3.36
   ATP [cytosol] + H2O [cytosol] + Taurine [periplasm] -> ADP [cytosol] + H+ [cytosol] + Phosphate [cytosol] + Taurine [cytosol]
   Genes: ECSP_0428 and ECSP_0429 and ECSP_0430

253. thiol:disulfide reductase (DsbC) (TDSR1)
   protein disulfide isomerase II (oxidized) [periplasm] + fused thiol:disulfide interchange protein (reduced) [cytosol] -> protein disulfide isomerase II (reduced) [periplasm] + fused thiol:disulfide interchange protein (oxidized) [cytosol]
   Genes: ECSP_3861 and ECSP_5236

254. thiol:disulfide reductase (DsbG) (TDSR2)
   fused thiol:disulfide interchange protein (reduced) [cytosol] + periplasmic disulfide isomerase/thiol-disulphide oxidase (oxidized) [periplasm] -> fused thiol:disulfide interchange protein (oxidized) [cytosol] + periplasmic disulfide isomerase/thiol-disulphide oxidase (reduced) [periplasm]
   Genes: ECSP_5236 and ECSP_0659

255. thymidine transport in via proton symport (periplasm) (THMDt2pp)
   H+ [periplasm] + Thymidine [periplasm] -> H+ [cytosol] + Thymidine [cytosol]
   Genes: ECSP_3342 or ECSP_3936

256. thiamine transport via ABC system (periplasm) (THMabcpp)
   ATP [cytosol] + H2O [cytosol] + Thiamin [periplasm] -> ADP [cytosol] + H+ [cytosol] + Phosphate [cytosol] + Thiamin [cytosol]
   Genes: ECSP_0072 and ECSP_0071 and ECSP_0070

257. thymine transport out via proton antiport (periplasm) (THYMt3pp)
   H+ [periplasm] + Thymine [cytosol] -> H+ [cytosol] + Thymine [periplasm]

258. trehalose transport via PEP:Pyr PTS (periplasm) (TREptspp), EC 2.7.1.69
   Phosphoenolpyruvate [cytosol] + Trehalose [periplasm] -> Pyruvate [cytosol] + alpha,alpha'-Trehalose 6-phosphate [cytosol]
   Genes: ECSP_3365 and ECSP_3363 and ECSP_3364 and ECSP_5341

259. L-tryptophan reversible transport via proton symport (periplasm) (TRPt2rpp)
   H+ [periplasm] + L-Tryptophan [periplasm] <-> H+ [cytosol] + L-Tryptophan [cytosol]
   Genes: ECSP_4136 or ECSP_4757 or ECSP_1957 or ECSP_0113

260. L-tyrosine reversible transport via proton symport (periplasm) (TYRt2rpp)
   H+ [periplasm] + L-Tyrosine [periplasm] <-> H+ [cytosol] + L-Tyrosine [cytosol]
   Genes: ECSP_1957 or ECSP_2480 or ECSP_0113 or ECSP_0628

261. uracil transport in via proton symport (periplasm) (URAt2pp)
   H+ [periplasm] + Uracil [periplasm] -> H+ [cytosol] + Uracil [cytosol]
   Genes: ECSP_3436

262. Urea transport via facilitate diffusion (periplasm) (UREAtpp)
   Urea [periplasm] <-> Urea [cytosol]
   Genes: ECSP_4990

263. uridine transport in via proton symport (periplasm) (URIt2pp)
   H+ [periplasm] + Uridine [periplasm] -> H+ [cytosol] + Uridine [cytosol]
   Genes: ECSP_3342 or ECSP_3936

264. L-valine transport via ABC system (periplasm) (VALabcpp)
   ATP [cytosol] + H2O [cytosol] + L-Valine [periplasm] -> ADP [cytosol] + H+ [cytosol] + Phosphate [cytosol] + L-Valine [cytosol]
   Genes: ECSP_4407 and ECSP_4408 and ECSP_4410 and ECSP_4416 and ECSP_4409

265. L-valine reversible transport via proton symport (periplasm) (VALt2rpp)
   H+ [periplasm] + L-Valine [periplasm] <-> H+ [cytosol] + L-Valine [cytosol]
   Genes: ECSP_0465 or (ECSP_3630 and ECSP_3629)

266. xanthine transport in via proton symport (periplasm) (XANt2pp)
   H+ [periplasm] + Xanthine [periplasm] -> H+ [cytosol] + Xanthine [cytosol]
   Genes: ECSP_4649 or ECSP_3852

267. xanthine reversible transport (periplasm) (XANtpp)
   Xanthine [periplasm] <-> Xanthine [cytosol]

268. D-xylose transport via ABC system (periplasm) (XYLabcpp)
   ATP [cytosol] + H2O [cytosol] + D-Xylose [periplasm] -> ADP [cytosol] + H+ [cytosol] + Phosphate [cytosol] + D-Xylose [cytosol]
   Genes: ECSP_4562 and ECSP_4563 and ECSP_4564

269. D-xylose transport in via proton symport (periplasm) (XYLt2pp)
   H+ [periplasm] + D-Xylose [periplasm] -> H+ [cytosol] + D-Xylose [cytosol]
   Genes: ECSP_5109

270. hexanoate transport via proton symport, reversible (periplasm) (HEXt2rpp)
   H+ [periplasm] + Hexanoate (n-C6:0) [periplasm] <-> H+ [cytosol] + Hexanoate (n-C6:0) [cytosol]

271. Tartrate facilitated transport periplasm (TARTRtpp)
   L-tartrate [periplasm] <-> L-tartrate [cytosol]

272. Tartrate/succinate antiporter (periplasm) (TARTRt7pp)
   Succinate [cytosol] + L-tartrate [periplasm] <-> Succinate [periplasm] + L-tartrate [cytosol]
   Genes: ECSP_4036

273. succinate transport via proton symport (2 H) (periplasm) (SUCCt2_2pp)
   2 H+ [periplasm] + Succinate [periplasm] -> 2 H+ [cytosol] + Succinate [cytosol]
   Genes: ECSP_4518

274. Citrate transport via succinate antiport (periplasm) (CITt7pp)
   Citrate [periplasm] + Succinate [cytosol] -> Citrate [cytosol] + Succinate [periplasm]
   Genes: ECSP_0666

275. citrate transport out via proton antiport (periplasm) (CITt3pp)
   Citrate [cytosol] + H+ [periplasm] -> Citrate [periplasm] + H+ [cytosol]

276. Succintate transport via proton symport (3 H) (periplasm) (SUCCt2_3pp)
   3 H+ [periplasm] + Succinate [periplasm] -> 3 H+ [cytosol] + Succinate [cytosol]
   Genes: ECSP_5222 or ECSP_5238

277. succinate:aspartate antiporter (periplasm) (SUCASPtpp)
   L-Aspartate [periplasm] + Succinate [cytosol] -> L-Aspartate [cytosol] + Succinate [periplasm]
   Genes: ECSP_5238 or ECSP_5222 or ECSP_0675 Closed in the default model.

278. succinate transport out via proton antiport (periplasm) (SUCCt3pp)
   H+ [periplasm] + Succinate [cytosol] -> H+ [cytosol] + Succinate [periplasm]

279. succinate:fumarate antiporter (periplasm) (SUCFUMtpp)
   Fumarate [periplasm] + Succinate [cytosol] -> Fumarate [cytosol] + Succinate [periplasm]
   Genes: ECSP_5222 or ECSP_0675 or ECSP_5238 Closed in the default model.

280. succinate:malate antiporter (periplasm) (SUCMALtpp)
   L-Malate [periplasm] + Succinate [cytosol] -> L-Malate [cytosol] + Succinate [periplasm]
   Genes: ECSP_5238 or ECSP_5222 or ECSP_0675 Closed in the default model.

281. L-malate transport out via proton antiport (periplasm) (MALt3pp)
   H+ [periplasm] + L-Malate [cytosol] -> H+ [cytosol] + L-Malate [periplasm]

282. Malate transport via proton symport (2 H) (periplasm) (MALt2_2pp)
   2 H+ [periplasm] + L-Malate [periplasm] -> 2 H+ [cytosol] + L-Malate [cytosol]
   Genes: ECSP_4518

283. Malate transport via proton symport (3 H) (periplasm) (MALt2_3pp)
   3 H+ [periplasm] + L-Malate [periplasm] -> 3 H+ [cytosol] + L-Malate [cytosol]
   Genes: ECSP_5222 or ECSP_5238

284. succinate:D-tartrate antiporter (periplasm) (SUCTARTtpp)
   Succinate [cytosol] + D-tartrate [periplasm] -> Succinate [periplasm] + D-tartrate [cytosol]
   Genes: ECSP_5222 Closed in the default model.

285. Aminoimidazole riboside facilitated transport periplasm (AIRStpp)
   Aminoimidazole-riboside [periplasm] <-> Aminoimidazole-riboside [cytosol]

286. L cystine uptake via ABC system periplasm (CYSIabcpp), EC 3.6.3.21
   ATP [cytosol] + L-Cystine [periplasm] + H2O [cytosol] -> ADP [cytosol] + L-Cystine [cytosol] + H+ [cytosol] + Phosphate [cytosol]

287. 4-hydroxy-L-threonine transport (4HTHRtrpp)
   4-Hydroxy-L-threonine [periplasm] + H+ [periplasm] <-> 4-Hydroxy-L-threonine [cytosol] + H+ [cytosol]
   Genes: ECSP_4088

288. 1-deoxy-d-xyluose transport (DXYLUDtpp)
   1-deoxy-D-xylulose [periplasm] + H+ [periplasm] -> 1-deoxy-D-xylulose [cytosol] + H+ [cytosol]

289. Oxaloacetate transport via proton symport 2 H  periplasm (OAAt2_2pp)
   2 H+ [periplasm] + Oxaloacetate [periplasm] -> 2 H+ [cytosol] + Oxaloacetate [cytosol]
   Genes: ECSP_4518

290. 4 hydroxyphenylacetate transport in via proton symport periplasm (4HOXPACt2pp)
   4-Hydroxyphenylacetate [periplasm] + H+ [periplasm] -> 4-Hydroxyphenylacetate [cytosol] + H+ [cytosol]
   Genes: rhmT

291. Butyrate transport via proton symport; reversible (periplasm) (BUTt2rpp)
   Butyrate (n-C4:0) [periplasm] + H+ [periplasm] <-> Butyrate (n-C4:0) [cytosol] + H+ [cytosol]

292. 2-O-alpha-mannosyl-D-glycerate transport via PEP:Pyr PTS (periplasm) (MANGLYCptspp)
   2(alpha-D-Mannosyl)-D-glycerate [periplasm] + Phosphoenolpyruvate [cytosol] -> 2(alpha-D-Mannosyl-6-phosphate)-D-glycerate [cytosol] + Pyruvate [cytosol]

293. L-idonate transport via proton symport; reversible (periplasm) (IDONt2rpp), EC 3.6.3
   H+ [periplasm] + L-Idonate [periplasm] <-> H+ [cytosol] + L-Idonate [cytosol]

294. 5-Dehydro-D-gluconate transport via proton symport; reversible (periplasm) (5DGLCNt2rpp)
   5-Dehydro-D-gluconate [periplasm] + H+ [periplasm] <-> 5-Dehydro-D-gluconate [cytosol] + H+ [cytosol]

295. L-xylulose transport in via proton symport (periplasm) (XYLUt2pp)
   H+ [periplasm] + L-Xylulose [periplasm] -> H+ [cytosol] + L-Xylulose [cytosol]

296. D-allose transport via ABC system (periplasm) (ALLabcpp)
   D-Allose [periplasm] + ATP [cytosol] + H2O [cytosol] -> ADP [cytosol] + D-Allose [cytosol] + H+ [cytosol] + Phosphate [cytosol]

297. Xanthosine transport via proton symport (periplasm) (XTSNt2rpp)
   H+ [periplasm] + Xanthosine [periplasm] <-> H+ [cytosol] + Xanthosine [cytosol]

298. S-methylmethionine permease (periplasm) (MMETt2pp)
   H+ [periplasm] + S-Methyl-L-methionine [periplasm] -> H+ [cytosol] + S-Methyl-L-methionine [cytosol]

299. acetoacetate transport via proton symport  (periplasm) (ACACt2pp)
   Acetoacetate [periplasm] + H+ [periplasm] <-> Acetoacetate [cytosol] + H+ [cytosol]

300. N-Acetyl-D-galactosamine transport via PEP:Pyr PTS  (periplasm) (ACGALptspp)
   N-Acetyl-D-galactosamine [periplasm] + Phosphoenolpyruvate [cytosol] -> N Acetyl D galactosamine 6 phosphate [cytosol] + Pyruvate [cytosol]
   Genes: ECSP_4104 and ECSP_4105 and ECSP_4106 and ECSP_4107 and ECSP_4108

301. L-arabinose transport via ABC system (periplasm) (ARBabcpp), EC 3.6.3.17
   L-Arabinose [periplasm] + ATP [cytosol] + H2O [cytosol] -> ADP [cytosol] + L-Arabinose [cytosol] + H+ [cytosol] + Phosphate [cytosol]
   Genes: ECSP_2473 and ECSP_2472 and ECSP_2471

302. L-arabinose transport via proton symport (periplasm) (ARBt2rpp)
   L-Arabinose [periplasm] + H+ [periplasm] <-> L-Arabinose [cytosol] + H+ [cytosol]
   Genes: ECSP_3794

303. L-arabinose transport via proton antiport (periplasm) (ARBt3ipp)
   L-Arabinose [cytosol] + H+ [periplasm] -> L-Arabinose [periplasm] + H+ [cytosol]
   Genes: ECSP_2013

304. Lysine/Cadaverine antiporter (periplasm) (CADVtpp)
   1,5-Diaminopentane [cytosol] + H+ [periplasm] + L-Lysine [periplasm] -> 1,5-Diaminopentane [periplasm] + H+ [cytosol] + L-Lysine [cytosol]
   Genes: ECSP_5232

305. L-lysine transport out via proton antiport (cytoplasm to periplasm) (LYSt3pp)
   H+ [periplasm] + L-Lysine [cytosol] -> H+ [cytosol] + L-Lysine [periplasm]
   Genes: ECSP_3889

306. L-lysine transport via ABC system (periplasm) (LYSabcpp), EC 3.6.3.21
   ATP [cytosol] + H2O [cytosol] + L-Lysine [periplasm] -> ADP [cytosol] + H+ [cytosol] + L-Lysine [cytosol] + Phosphate [cytosol]
   Genes: ECSP_3185 and ECSP_3182 and ECSP_3181 and ECSP_3183

307. L-lysine transport in via proton symport (periplasm) (LYSt2pp)
   H+ [periplasm] + L-Lysine [periplasm] -> H+ [cytosol] + L-Lysine [cytosol]
   Genes: ECSP_3034

308. D-carnitine transport via ABC system (periplasm) (CRNDabcpp)
   ATP [cytosol] + D-Carnitine [periplasm] + H2O [cytosol] -> ADP [cytosol] + D-Carnitine [cytosol] + H+ [cytosol] + Phosphate [cytosol]
   Genes: ECSP_3625 and ECSP_3626 and ECSP_3627

309. D-carnitine outward transport (H+ antiport) (CRNDt2rpp)
   D-Carnitine [periplasm] + H+ [periplasm] <-> D-Carnitine [cytosol] + H+ [cytosol]
   Genes: ECSP_5210

310. L-carnitine/D-carnitine antiporter (periplasm) (CRNt8pp)
   D-Carnitine [cytosol] + L-Carnitine [periplasm] -> D-Carnitine [periplasm] + L-Carnitine [cytosol]
   Genes: ECSP_0043

311. L-cysteine export via ABC system (cytoplasm to periplasm) (CYSabc2pp), EC 3.6.3.21
   ATP [cytosol] + L-Cysteine [cytosol] + H2O [cytosol] -> ADP [cytosol] + L-Cysteine [periplasm] + H+ [cytosol] + Phosphate [cytosol]
   Genes: ECSP_0991 and ECSP_0992

312. L-cysteine uptake via ABC system (periplasm) (CYSabcpp), EC 3.6.3.21
   ATP [cytosol] + L-Cysteine [periplasm] + H2O [cytosol] -> ADP [cytosol] + L-Cysteine [cytosol] + H+ [cytosol] + Phosphate [cytosol]

313. L-cysteine export via facilitated transport (CYStpp)
   L-Cysteine [cytosol] -> L-Cysteine [periplasm]
   Genes: ECSP_3524 or ECSP_2018

314. formate transport via proton symport (uptake only, periplasm) (FORt2pp)
   Formate [periplasm] + H+ [periplasm] -> Formate [cytosol] + H+ [cytosol]
   Genes: ECSP_1008 or ECSP_3431

315. formate transport via diffusion (cytoplasm to periplasm) (FORtppi)
   Formate [cytosol] -> Formate [periplasm]
   Genes: ECSP_1008 or ECSP_3431

316. glutathione export via ABC system (cytoplasm to periplasm) (GTHRDabc2pp)
   ATP [cytosol] + Reduced glutathione [cytosol] + H2O [cytosol] -> ADP [cytosol] + Reduced glutathione [periplasm] + H+ [cytosol] + Phosphate [cytosol]
   Genes: ECSP_0991 and ECSP_0992

317. Reduced glutathione via ABC system (periplasm) (GTHRDabcpp)
   ATP [cytosol] + Reduced glutathione [periplasm] + H2O [cytosol] -> ADP [cytosol] + Reduced glutathione [cytosol] + H+ [cytosol] + Phosphate [cytosol]
   Genes: ECSP_0927 and ECSP_0928 and ECSP_0929 and ECSP_0930

318. Indole transport via proton symport, irreversible (periplasm) (INDOLEt2pp)
   H+ [cytosol] + Indole [cytosol] -> H+ [periplasm] + Indole [periplasm]
   Genes: (ECSP_4234 and acrF) and ECSP_4014

319. Indole transport via proton symport, reversible (periplasm) (INDOLEt2rpp)
   H+ [periplasm] + Indole [periplasm] <-> H+ [cytosol] + Indole [cytosol]
   Genes: ECSP_4136

320. Lactose transport via proton aniport (periplasm) (LCTSt3ipp)
   H+ [periplasm] + Lactose [cytosol] -> H+ [cytosol] + Lactose [periplasm]
   Genes: ECSP_3049 or ECSP_2013

321. Lactose transport via proton symport (periplasm) (LCTStpp)
   H+ [periplasm] + Lactose [periplasm] <-> H+ [cytosol] + Lactose [cytosol]
   Genes: ECSP_0405

322. melibiose transport in via symport (periplasm) (MELIBt2pp)
   H+ [periplasm] + Melibiose [periplasm] -> H+ [cytosol] + Melibiose [cytosol]
   Genes: ECSP_5219

323. melibiose transport in via antiport (periplasm) (MELIBt3ipp)
   H+ [periplasm] + Melibiose [cytosol] -> H+ [cytosol] + Melibiose [periplasm]
   Genes: ECSP_2013

324. spermidine transport via ABC system (periplasm) (SPMDabcpp), EC 3.6.3.31
   ATP [cytosol] + H2O [cytosol] + Spermidine [periplasm] -> ADP [cytosol] + H+ [cytosol] + Phosphate [cytosol] + Spermidine [cytosol]
   Genes: (ECSP_1486 and ECSP_1485 and ECSP_1424 and ECSP_1423) or (ECSP_1920 and ECSP_1921 and ECSP_1922 and ECSP_1923)

325. spermidine transport out via proton antiport (periplasm) (SPMDt3pp)
   H+ [periplasm] + Spermidine [cytosol] -> H+ [cytosol] + Spermidine [periplasm]
   Genes: ECSP_2163 and ECSP_2164

326. L-threonine transport via ABC system (periplasm) (THRabcpp)
   ATP [cytosol] + H2O [cytosol] + L-Threonine [periplasm] -> ADP [cytosol] + H+ [cytosol] + Phosphate [cytosol] + L-Threonine [cytosol]
   Genes: ECSP_4407 and ECSP_4408 and ECSP_4410 and ECSP_4416 and ECSP_4409

327. L-threonine efflux transport via proton antiport (periplasm) (THRt2pp)
   H+ [periplasm] + L-Threonine [cytosol] -> H+ [cytosol] + L-Threonine [periplasm]
   Genes: ECSP_0911 or ECSP_4878

328. L-threonine reversible transport via proton symport (periplasm) (THRt2rpp)
   H+ [periplasm] + L-Threonine [periplasm] <-> H+ [cytosol] + L-Threonine [cytosol]
   Genes: ECSP_4088

329. L-threonine  via sodium symport (periplasm) (THRt4pp)
   Sodium [periplasm] + L-Threonine [periplasm] -> Sodium [cytosol] + L-Threonine [cytosol]
   Genes: ECSP_4063

330. D-arabinose transport via proton antiport (periplasm) (DARBt3ipp)
   D-Arabinose [cytosol] + H+ [periplasm] -> D-Arabinose [periplasm] + H+ [cytosol]
   Genes: ECSP_2013

331. D-arabinose transport via proton symport (periplasm) (DARBt2rpp)
   D-Arabinose [periplasm] + H+ [periplasm] <-> D-Arabinose [cytosol] + H+ [cytosol]
   Genes: ECSP_3794

332. D-arabinose transport via ABC system (periplasm) (DARBabcpp)
   D-Arabinose [periplasm] + ATP [cytosol] + H2O [cytosol] -> ADP [cytosol] + D-Arabinose [cytosol] + H+ [cytosol] + Phosphate [cytosol]
   Genes: ECSP_2473 and ECSP_2472 and ECSP_2471